One subsystem of P1_F2 (Mvgnu/glyclact), a genome-scale metabolic model of an organism or community that the file does not name: 159 reactions and 173 genes.
The model file names no subsystems; reactions are grouped by the subsystem or pathway that their identifiers have in BiGG, VMH, KEGG or MetaCyc, so a group may be only a fragment of its pathway.

- 4-aminobenzoyl-glutamate + H2O <=> 4-Aminobenzoate + L-Glutamate in the cytosol. P-aminobenzoyl-glutamate hydrolase, encoded by HKFHAEKI_02345 and HKFHAEKI_02346.
- 4-Aminobenzoate + 6-hydroxymethyl-dihydropterin pyrophosphate => Dihydropteroate + Diphosphate in the cytosol. Dihydropteroate synthase (EC 2.5.1.15), encoded by HKFHAEKI_03968.
- ATP + Dihydropteroate + L-Glutamate => ADP + 7,8-Dihydrofolate + H+ + Phosphate in the cytosol. Dihydrofolate synthase (EC 6.3.2.12, 6.3.2.17), encoded by HKFHAEKI_00039.
- 7,8-Dihydrofolate + H+ + NADPH <=> NADP+ + 5,6,7,8-Tetrahydrofolate in the cytosol. Dihydrofolate reductase (EC 1.5.1.3), encoded by HKFHAEKI_01493 or HKFHAEKI_02335 or HKFHAEKI_03433.
- ATP + L-Cysteine + L-Glutamate => ADP + Gamma-L-Glutamyl-L-cysteine + H+ + Phosphate in the cytosol. Gamma-glutamylcysteine synthetase (EC 6.3.2.2), encoded by HKFHAEKI_04482.
- ATP + Gamma-L-Glutamyl-L-cysteine + Glycine => ADP + Reduced glutathione + H+ + Phosphate in the cytosol. Glutathione synthetase (EC 6.3.2.3), encoded by HKFHAEKI_01921.
- Formaldehyde + Reduced glutathione <=> Hydroxymethylglutathione in the cytosol. Formaldehyde glutathione ligase (spontaneous) (EC 4.4.1.22), spontaneous (no gene).
- Hydroxymethylglutathione + NAD+ <=> S-Formylglutathione + H+ + NADH in the cytosol. Formaldehyde dehydrogenase (EC 1.1.1.284), encoded by HKFHAEKI_03158.
- S-Formylglutathione + H2O => Formate + Reduced glutathione + H+ in the cytosol. S-Formylglutathione hydralase (EC 3.1.2.12), encoded by HKFHAEKI_00162.
- Oxidized glutathione + H+ + NADPH <=> 2 Reduced glutathione + NADP+ in the cytosol. Glutathione oxidoreductase (EC 1.8.1.7), encoded by HKFHAEKI_03195.
- ATP + L-Glutamate + TRNA (Glu) => AMP + L-Glutamyl-tRNA(Glu) + Diphosphate in the cytosol. Glutamyl-tRNA synthetase (EC 6.1.1.17, 6.1.1.24), encoded by HKFHAEKI_01401 or HKFHAEKI_04843.
- L-Glutamyl-tRNA(Glu) + H+ + NADPH => L-Glutamate 1-semialdehyde + NADP+ + TRNA (Glu) in the cytosol. Glutamyl-tRNA reductase (EC 1.2.1.70), encoded by HKFHAEKI_00742.
- L-Glutamate 1-semialdehyde <=> 5-Amino-4-oxopentanoate in the cytosol. Glutamate-1-semialdehyde aminotransferase (EC 5.4.3.8), encoded by HKFHAEKI_01391.
- 2 5-Amino-4-oxopentanoate => 2 H2O + H+ + Porphobilinogen in the cytosol. Porphobilinogen synthase (EC 4.2.1.24), encoded by HKFHAEKI_02482.
- H2O + 4 Porphobilinogen => Hydroxymethylbilane + 4 Ammonium in the cytosol. Hydroxymethylbilane synthase (EC 2.5.1.61, 4.3.1.8), encoded by HKFHAEKI_04615.
- Hydroxymethylbilane => H2O + Uroporphyrinogen III in the cytosol. Uroporphyrinogen-III synthase (EC 4.2.1.75), encoded by HKFHAEKI_04616.
- 2 S-Adenosyl-L-methionine + Uroporphyrinogen III => 2 S-Adenosyl-L-homocysteine + Dihydrosirohydrochlorin + H+ in the cytosol. Uroporphyrinogen methyltransferase (EC 2.1.1.107), encoded by HKFHAEKI_03324 or HKFHAEKI_04248 or HKFHAEKI_04617.
- Dihydrosirohydrochlorin + NAD+ => H+ + NADH + Sirohydrochlorin in the cytosol. Sirohydrochlorin dehydrogenase (NAD) (EC 1.3.1.76), encoded by HKFHAEKI_03324 or HKFHAEKI_04248.
- Fe2+ + Sirohydrochlorin => 3 H+ + Siroheme in the cytosol. Sirohydrochlorin ferrochelatase (EC 4.99.1.4), encoded by HKFHAEKI_03324 or HKFHAEKI_04248.
- 4 H+ + Uroporphyrinogen III => 4 CO2 + Coproporphyrinogen III in the cytosol. Uroporphyrinogen decarboxylase (uroporphyrinogen III) (EC 4.1.1.37), encoded by HKFHAEKI_04758.
- Coproporphyrinogen III + 2 H+ + O2 => 2 CO2 + 2 H2O + Protoporphyrinogen IX in the cytosol. Coproporphyrinogen oxidase (O2 required) (EC 1.3.3.3), encoded by HKFHAEKI_03886.
- 1.5 O2 + Protoporphyrinogen IX => 3 H2O + Protoporphyrin in the cytosol. Protoporphyrinogen oxidase (aerobic) (EC 1.3.3.4), encoded by HKFHAEKI_00744 or HKFHAEKI_04576 or HKFHAEKI_04618.
- Fe2+ + Protoporphyrin => 2 H+ + Protoheme in the cytosol. Ferrochelatase (EC 4.99.1.1), encoded by HKFHAEKI_00971 or HKFHAEKI_02603 or HKFHAEKI_03891.
- Farnesyl diphosphate + H2O + Protoheme => Heme O C49H56FeN4O5 + Diphosphate in the cytosol. Heme O synthase (EC 2.5.1.-), encoded by HKFHAEKI_02542.
- 3 Fumarate + Protoporphyrinogen IX => Protoporphyrin + 3 Succinate in the cytosol. Protoporphyrinogen oxidase (anaerobic) (EC 1.3.3.4), encoded by HKFHAEKI_04576.
- 2 S-Adenosyl-L-methionine + Coproporphyrinogen III => 2 CO2 + 2 5'-Deoxyadenosine + 2 L-Methionine + Protoporphyrinogen IX in the cytosol. Oxygen Independent coproporphyrinogen-III oxidase (EC 1.3.98.3, 1.3.99.22), encoded by HKFHAEKI_01929 or HKFHAEKI_04300.
- 5'-Deoxyadenosine + H2O => 5'-deoxyribose + Adenine in the cytosol. 5'-deoxyadenosine nuclosidase, encoded by HKFHAEKI_01386.
- L-Glutamate 1-semialdehyde + H2O + NADP+ => L-Glutamate + 2 H+ + NADPH in the cytosol. GSEALD, no gene assigned.
- L-Glutamate + 2-Oxo-3-hydroxy-4-phosphobutanoate <=> 2-Oxoglutarate + O-Phospho-4-hydroxy-L-threonine in the cytosol. O-Phospho-4-hydroxy-L-threonine:2-oxoglutarate aminotransferase (EC 2.6.1.52), encoded by HKFHAEKI_01115.
- 2-Oxoglutarate + H+ + Thiamine diphosphate => CO2 + Succinate semialdehyde-thiamin diphosphate anion in the cytosol. 2-oxoglutarate decarboxylase (EC 4.1.1.71), encoded by HKFHAEKI_00090.
- Isochorismate + Succinate semialdehyde-thiamin diphosphate anion => 2-Succinyl-6-hydroxy-2,4-cyclohexadiene-1-carboxylate + Pyruvate + Thiamine diphosphate in the cytosol. 2-succinyl-6-hydroxy-2,4-cyclohexadiene 1-carboxylate synthase, encoded by HKFHAEKI_00090.
- 2-Succinyl-6-hydroxy-2,4-cyclohexadiene-1-carboxylate => H2O + O-Succinylbenzoate in the cytosol. O-succinylbenzoate-CoA synthase (EC 4.2.1.113), encoded by HKFHAEKI_00093.
- ATP + CoA + O-Succinylbenzoate => AMP + Diphosphate + O-Succinylbenzoyl-CoA in the cytosol. O-succinylbenzoate-CoA ligase (EC 6.2.1.26), encoded by HKFHAEKI_00094.
- H+ + O-Succinylbenzoyl-CoA => 1,4-dihydroxy-2-napthoyl-CoA + H2O in the cytosol. 1,4-dihydroxy-2-napthoyl-CoA synthase, encoded by HKFHAEKI_00092.
- 1,4-dihydroxy-2-napthoyl-CoA + H2O => CoA + 1,4-Dihydroxy-2-naphthoate + H+ in the cytosol. 1,4-dihydroxy-2-napthoyl-CoA thioesterase, encoded by HKFHAEKI_02232 or HKFHAEKI_03229 or HKFHAEKI_04831.
- 1,4-Dihydroxy-2-naphthoate + H+ + All-trans-Octaprenyl diphosphate => 2-Demethylmenaquinol 8 + CO2 + Diphosphate in the cytosol. 1,4-dihydroxy-2-naphthoate octaprenyltransferase (EC 2.5.1.74), encoded by HKFHAEKI_04362.
- 2-Demethylmenaquinol 8 + S-Adenosyl-L-methionine => S-Adenosyl-L-homocysteine + H+ + Menaquinol 8 in the cytosol. S-adenosylmethione:2-demthylmenaquinole methyltransferase (menaquinone 8) (EC 2.1.1.163), encoded by HKFHAEKI_04592.
- O-Succinylbenzoyl-CoA => CoA + 1,4-Dihydroxy-2-naphthoate in the cytosol. Naphthoate synthase (EC 4.1.3.36), encoded by HKFHAEKI_00092.
- Glyceraldehyde 3-phosphate + H+ + Pyruvate => CO2 + 1-deoxy-D-xylulose 5-phosphate in the cytosol. 1-deoxy-D-xylulose 5-phosphate synthase (EC 2.2.1.7), encoded by HKFHAEKI_02533.
- 1-deoxy-D-xylulose 5-phosphate + H+ + NADPH => 2-C-methyl-D-erythritol 4-phosphate + NADP+ in the cytosol. 1-deoxy-D-xylulose reductoisomerase (EC 1.1.1.267), encoded by HKFHAEKI_01372.
- 2-C-methyl-D-erythritol 4-phosphate + CTP + H+ => 4-(cytidine 5'-diphospho)-2-C-methyl-D-erythritol + Diphosphate in the cytosol. 2-C-methyl-D-erythritol 4-phosphate cytidylyltransferase (EC 2.7.7.60), encoded by HKFHAEKI_04242.
- 4-(cytidine 5'-diphospho)-2-C-methyl-D-erythritol + ATP => 2-phospho-4-(cytidine 5'-diphospho)-2-C-methyl-D-erythritol + ADP + H+ in the cytosol. 4-(cytidine 5'-diphospho)-2-C-methyl-D-erythritol kinase (EC 2.7.1.148), encoded by HKFHAEKI_00740.
- 2-phospho-4-(cytidine 5'-diphospho)-2-C-methyl-D-erythritol => 2-C-methyl-D-erythritol 2,4-cyclodiphosphate + CMP in the cytosol. 2-C-methyl-D-erythritol 2,4-cyclodiphosphate synthase (EC 4.6.1.12), encoded by HKFHAEKI_04241.
- 2-C-methyl-D-erythritol 2,4-cyclodiphosphate + NADH => 1-hydroxy-2-methyl-2-(E)-butenyl 4-diphosphate + H2O + NAD+ in the cytosol. 2C-methyl-D-erythritol 2,4 cyclodiphosphate dehydratase, encoded by HKFHAEKI_03818.
- 1-hydroxy-2-methyl-2-(E)-butenyl 4-diphosphate + H+ + NADH => Dimethylallyl diphosphate + H2O + NAD+ in the cytosol. 1-hydroxy-2-methyl-2-(E)-butenyl 4-diphosphate reductase (dmpp) (EC 1.17.1.2), encoded by HKFHAEKI_01112 or HKFHAEKI_01509.
- Dimethylallyl diphosphate + Isopentenyl diphosphate => Geranyl diphosphate + Diphosphate in the cytosol. Dimethylallyltranstransferase (EC 2.5.1.1), encoded by HKFHAEKI_02534.
- Geranyl diphosphate + Isopentenyl diphosphate => Farnesyl diphosphate + Diphosphate in the cytosol. Geranyltranstransferase (EC 2.5.1.10), encoded by HKFHAEKI_02534.
- Farnesyl diphosphate + 5 Isopentenyl diphosphate => All-trans-Octaprenyl diphosphate + 5 Diphosphate in the cytosol. Octaprenyl pyrophosphate synthase (EC 2.5.1.90), encoded by HKFHAEKI_03981.
- 4-Hydroxybenzoate + All-trans-Octaprenyl diphosphate => 3-Octaprenyl-4-hydroxybenzoate + Diphosphate in the cytosol. Hydroxybenzoate octaprenyltransferase (EC 2.5.1.39), encoded by HKFHAEKI_04152.
- 3-Octaprenyl-4-hydroxybenzoate + H+ => 2-Octaprenylphenol + CO2 in the cytosol. Octaprenyl-hydroxybenzoate decarboxylase (EC 4.1.1.98), encoded by HKFHAEKI_00043 or HKFHAEKI_04229 or HKFHAEKI_04583 or (HKFHAEKI_00043 and HKFHAEKI_04583).
- 2-Octaprenylphenol + 0.5 O2 => 2-Octaprenyl-6-hydroxyphenol in the cytosol. 2-Octaprenylphenol hydroxylase, encoded by HKFHAEKI_04589.
- 2-Octaprenylphenol + H+ + NADPH + O2 => 2-Octaprenyl-6-hydroxyphenol + H2O + NADP+ in the cytosol. 2-Octaprenylphenol hydroxylase (NADPH), encoded by HKFHAEKI_01880.
- Farnesyl diphosphate + 8 Isopentenyl diphosphate + H+ => 8 Diphosphate + Undecaprenyl diphosphate in the cytosol. Undecaprenyl diphosphate synthase (EC 2.5.1.31), encoded by HKFHAEKI_01371.
- Isopentenyl diphosphate <=> Dimethylallyl diphosphate in the cytosol. Isopentenyl-diphosphate D-isomerase (EC 5.3.3.2), encoded by HKFHAEKI_00055 or HKFHAEKI_01863.
- 1-hydroxy-2-methyl-2-(E)-butenyl 4-diphosphate + H+ + NADH => H2O + Isopentenyl diphosphate + NAD+ in the cytosol. 1-hydroxy-2-methyl-2-(E)-butenyl 4-diphosphate reductase (ipdp) (EC 1.17.1.2), encoded by HKFHAEKI_01112 or HKFHAEKI_01509.
- 1-deoxy-D-xylulose 5-phosphate + NAD+ + O-Phospho-4-hydroxy-L-threonine => CO2 + 2 H2O + H+ + NADH + Pyridoxine 5'-phosphate + Phosphate in the cytosol. Pyridoxine 5'-phosphate synthase, encoded by HKFHAEKI_03774 or (HKFHAEKI_01489 and HKFHAEKI_03774).
- O2 + Pyridoxine 5'-phosphate => Hydrogen peroxide + Pyridoxal 5'-phosphate in the cytosol. Pyridoxine 5'-phosphate oxidase (EC 1.4.3.5), encoded by HKFHAEKI_02307.
- D-Alanine + Pyridoxal 5'-phosphate => Pyridoxamine 5'-phosphate + Pyruvate in the cytosol. D-alanine transaminase, encoded by HKFHAEKI_01152 or HKFHAEKI_03790 or (HKFHAEKI_01152 and HKFHAEKI_03790).
- H2O + O2 + Pyridoxamine 5'-phosphate => Hydrogen peroxide + Ammonium + Pyridoxal 5'-phosphate in the cytosol. Pyridoxamine 5'-phosphate oxidase (EC 1.4.3.5), encoded by HKFHAEKI_02307.
- L-Alanine + Pyridoxal 5'-phosphate => Pyridoxamine 5'-phosphate + Pyruvate in the cytosol. Alanine transaminase, encoded by HKFHAEKI_01152 or HKFHAEKI_03790 or (HKFHAEKI_01152 and HKFHAEKI_03790).
- H2O + Pyridoxal 5'-phosphate => Phosphate + Pyridoxal in the cytosol. Pyridoxal 5-phosphate phosphatase (EC 3.1.3.74), encoded by HKFHAEKI_01293 or HKFHAEKI_02561 or HKFHAEKI_03712 or HKFHAEKI_04599.
- ATP + Pyridoxal => ADP + H+ + Pyridoxal 5'-phosphate in the cytosol. Pyridoxal kinase (EC 2.7.1.35), encoded by HKFHAEKI_02309 or HKFHAEKI_03897.
- H2O + Pyridoxine 5'-phosphate => Phosphate + Pyridoxine in the cytosol. Pyridoxine 5-phosphate phosphatase (EC 3.1.3.74), encoded by HKFHAEKI_01293.
- ATP + Pyridoxine => ADP + H+ + Pyridoxine 5'-phosphate in the cytosol. Pyridoxine kinase (EC 2.7.1.35), encoded by HKFHAEKI_03897.
- ATP + L-Cysteine + 1-deoxy-D-xylulose 5-phosphate + L-Tyrosine => 4-Hydroxy-benzyl alcohol + 4-Methyl-5-(2-phosphoethyl)-thiazole + L-Alanine + AMP + CO2 + H2O + H+ + Diphosphate in the cytosol. Thiazole phosphate synthesis, encoded by HKFHAEKI_02531 or HKFHAEKI_02538 or HKFHAEKI_04286 or (HKFHAEKI_02537 and HKFHAEKI_03800 and HKFHAEKI_04764 and HKFHAEKI_04766 and HKFHAEKI_04767) or (HKFHAEKI_02537 and HKFHAEKI_03800 and HKFHAEKI_04764 and HKFHAEKI_04765 and HKFHAEKI_04766 and HKFHAEKI_04767).
- 2-Methyl-4-amino-5-hydroxymethylpyrimidine diphosphate + 4-Methyl-5-(2-phosphoethyl)-thiazole + H+ => Diphosphate + Thiamin monophosphate in the cytosol. Thiamine-phosphate diphosphorylase (EC 2.5.1.3), encoded by HKFHAEKI_04763.
- ATP + Thiamin monophosphate => ADP + Thiamine diphosphate in the cytosol. Thiamine-phosphate kinase (EC 2.7.4.16), encoded by HKFHAEKI_02531 or HKFHAEKI_02537.
- H2O + Thiamine diphosphate => H+ + Phosphate + Thiamin monophosphate in the cytosol. Thiamin pyrophosphatase (EC 3.6.1.-, 3.6.1.15), encoded by HKFHAEKI_00861.
- L-Alanine + H+ + Pimeloyl-CoA <=> 8-Amino-7-oxononanoate + CO2 + CoA in the cytosol. 8-amino-7-oxononanoate synthase (EC 2.3.1.47), encoded by HKFHAEKI_01281.
- 8-Amino-7-oxononanoate + S-Adenosyl-L-methionine <=> S-Adenosyl-4-methylthio-2-oxobutanoate + 7,8-Diaminononanoate in the cytosol. Adenosylmethionine-8-amino-7-oxononanoate transaminase (EC 2.6.1.62), encoded by HKFHAEKI_01283.
- ATP + CO2 + 7,8-Diaminononanoate => ADP + Dethiobiotin + 3 H+ + Phosphate in the cytosol. Dethiobiotin synthase (EC 6.3.3.3), encoded by HKFHAEKI_01279 or HKFHAEKI_02372.
- S-Adenosyl-L-methionine + Dethiobiotin + Sulfur => Biotin + 5'-Deoxyadenosine + H+ + L-Methionine in the cytosol. Biotin synthase (EC 2.8.1.6), encoded by HKFHAEKI_01282.
- 2-Oxoglutarate + H+ + Isochorismate => 2-succinyl-5-enolpyruvyl-6-hydroxy-3-cyclohexene-1-carboxylate + CO2 in the cytosol. 2-succinyl-5-enolpyruvyl-6-hydroxy-3-cyclohexene-1-carboxylate synthase (EC 2.2.1.9), encoded by HKFHAEKI_00090.
- 2-succinyl-5-enolpyruvyl-6-hydroxy-3-cyclohexene-1-carboxylate => 2-Succinyl-6-hydroxy-2,4-cyclohexadiene-1-carboxylate + Pyruvate in the cytosol. 2-succinyl-6-hydroxy-2,4-cyclohexadiene 1-carboxylate synthase (EC 4.2.99.20), encoded by HKFHAEKI_00091.
- H2O + O-Phospho-4-hydroxy-L-threonine => 4-Hydroxy-L-threonine + Phosphate in the cytosol. 4-Hydroxy-L-threonine synthase (EC 4.2.3.1), encoded by HKFHAEKI_01527.
- 4-Hydroxy-L-threonine + ATP => ADP + H+ + O-Phospho-4-hydroxy-L-threonine in the cytosol. 4-Hydroxy-L-threonine kinase (EC 2.7.1), encoded by HKFHAEKI_01528.
- Chorismate + L-Glutamine => 4-amino-4-deoxychorismate + L-Glutamate in the cytosol. 4-amino-4-deoxychorismate synthase (EC 2.6.1.85), encoded by HKFHAEKI_00662 and HKFHAEKI_03332.
- 4-amino-4-deoxychorismate => 4-Aminobenzoate + H+ + Pyruvate in the cytosol. 4-aminobenzoate synthase (EC 4.1.3.38), encoded by HKFHAEKI_00899 or HKFHAEKI_04153.
- Adenosyl cobinamide + ATP => Adenosyl cobinamide phosphate + ADP + H+ in the cytosol. Adenosyl cobinamide kinase (EC 2.7.1.156), encoded by HKFHAEKI_00889.
- 2-Demethylmenaquinone 8 + S-Adenosyl-L-methionine => S-Adenosyl-L-homocysteine + H+ + Menaquinone 8 in the cytosol. S-adenosylmethione:2-demethylmenaquinone methyltransferase, encoded by HKFHAEKI_02418 or HKFHAEKI_04592.
- L-Aspartate + Menaquinone 8 => H+ + Iminoaspartate + Menaquinol 8 in the cytosol. L-aspartate oxidase, encoded by HKFHAEKI_03763.
- Dihydroxyacetone phosphate + Iminoaspartate => 2 H2O + Phosphate + Quinolinate in the cytosol. Quinolinate synthase (EC 2.5.1.72), encoded by HKFHAEKI_01344.
- 2 H+ + 5-Phospho-alpha-D-ribose 1-diphosphate + Quinolinate => CO2 + Nicotinate D-ribonucleotide + Diphosphate in the cytosol. Nicotinate-nucleotide diphosphorylase (carboxylating) (EC 2.4.2.19), encoded by HKFHAEKI_01432.
- 5-amino-1-(5-phospho-D-ribosyl)imidazole + H2O + NAD+ => 4-Amino-2-methyl-5-phosphomethylpyrimidine + 2 Formate + 3 H+ + NADH in the cytosol. 4-amino-2-methyl-5-phosphomethylpyrimidine synthetase, encoded by HKFHAEKI_04762.
- 4-Amino-2-methyl-5-phosphomethylpyrimidine + ATP => 2-Methyl-4-amino-5-hydroxymethylpyrimidine diphosphate + ADP in the cytosol. Phosphomethylpyrimidine kinase (EC 2.7.4.7), encoded by HKFHAEKI_00210.
- 2-Methyl-4-amino-5-hydroxymethylpyrimidine diphosphate + H2O => 4-Amino-2-methyl-5-phosphomethylpyrimidine + H+ + Phosphate in the cytosol. 2-Methyl-4-amino-5-hydroxymethylpyrimidine diphosphatase, encoded by HKFHAEKI_00861 or HKFHAEKI_02561.
- L-Aspartate + H+ => Beta-Alanine + CO2 in the cytosol. Aspartate 1-decarboxylase (EC 4.1.1.11, 4.1.1.15), encoded by HKFHAEKI_01406.
- Beta-Alanine + ATP + (R)-Pantoate => AMP + H+ + (R)-Pantothenate + Diphosphate in the cytosol. Pantothenate synthase (EC 6.3.2.1), encoded by HKFHAEKI_01405.
- ATP + (R)-Pantothenate => D-4'-Phosphopantothenate + ADP + H+ in the cytosol. Pantothenate kinase (EC 2.7.1.33), encoded by HKFHAEKI_02710.
- D-4'-Phosphopantothenate + CTP + L-Cysteine => N-((R)-4-Phosphopantothenoyl)-L-cysteine + CMP + H+ + Diphosphate in the cytosol. Phosphopantothenate-cysteine ligase (EC 6.3.2.5), encoded by HKFHAEKI_02810.
- N-((R)-4-Phosphopantothenoyl)-L-cysteine + H+ => CO2 + Pantetheine 4'-phosphate in the cytosol. Phosphopantothenoylcysteine decarboxylase (EC 4.1.1.36), encoded by HKFHAEKI_02810.
- ATP + H+ + Pantetheine 4'-phosphate => Dephospho-CoA + Diphosphate in the cytosol. Pantetheine-phosphate adenylyltransferase (EC 2.7.7.3), encoded by HKFHAEKI_01943 or HKFHAEKI_02805.
- ATP + Dephospho-CoA => ADP + CoA + H+ in the cytosol. Dephospho-CoA kinase (EC 2.7.1.24), encoded by HKFHAEKI_01437.
- L-Aspartate + Ubiquinone-8 => H+ + Iminoaspartate + Ubiquinol-8 in the cytosol. L-aspartate oxidase, encoded by HKFHAEKI_03763.
- L-Aspartate + Fumarate => H+ + Iminoaspartate + Succinate in the cytosol. L-aspartate oxidase (EC 1.5.99), encoded by HKFHAEKI_03763.
- L-Aspartate + O2 => Hydrogen peroxide + H+ + Iminoaspartate in the cytosol. L-aspartate oxidase (EC 1.4.3.16), encoded by HKFHAEKI_03763.
- ATP + CoA + Pimelate => AMP + Pimeloyl-CoA + Diphosphate in the cytosol. 6-carboxyhexanoate-CoA ligase (EC 6.2.1.14), no gene assigned.
- Chorismate => 4-Hydroxybenzoate + Pyruvate in the cytosol. Chorismate pyruvate lyase (EC 4.1.3.40), encoded by HKFHAEKI_00899 or HKFHAEKI_04153.
- ATP + Cob-I-yrinate-a-c-diamide + H+ <=> Adenosyl-cobyrinate-a-c-diamide + Inorganic triphosphate in the cytosol. Cob I yrinate a c diamide adenosyltransferase 1, encoded by HKFHAEKI_03444.
- ATP + Cob-I-yrinate-a-c-diamide + H2O => Adenosyl-cobyrinate-a-c-diamide + Phosphate + Diphosphate in the cytosol. Cob I yrinate a c diamide adenosyltransferase 2, no gene assigned.
- D-Ribulose 5-phosphate => 3,4-dihydroxy-2-butanone 4-phosphate + Formate in the cytosol. 3,4-Dihydroxy-2-butanone-4-phosphate synthase (EC 4.1.99.12), encoded by HKFHAEKI_02003.
- 4-(1-D-Ribitylamino)-5-aminouracil + 3,4-dihydroxy-2-butanone 4-phosphate => 6,7-Dimethyl-8-(1-D-ribityl)lumazine + 2 H2O + Phosphate in the cytosol. Riboflavin synthase (EC 2.5.1.78, 2.5.1.9), encoded by HKFHAEKI_02280 or HKFHAEKI_02529.
- 2 6,7-Dimethyl-8-(1-D-ribityl)lumazine => 4-(1-D-Ribitylamino)-5-aminouracil + Riboflavin C17H20N4O6 in the cytosol. Riboflavin synthase (EC 2.5.1.9), encoded by HKFHAEKI_02280 or HKFHAEKI_02529.
- H+ + NADPH + Riboflavin C17H20N4O6 => NADP+ + Reduced riboflavin in the cytosol. Flavin reductase (EC 1.5.1.30, 1.5.1.41), encoded by HKFHAEKI_04582 or (HKFHAEKI_04251 and HKFHAEKI_04252).
- H+ + NADH + Riboflavin C17H20N4O6 => NAD+ + Reduced riboflavin in the cytosol. Flavin reductase (NAD) (EC 1.5.1.36, 1.5.1.41), encoded by HKFHAEKI_04582.
- ATP + Riboflavin C17H20N4O6 => ADP + FMN C17H19N4O9P + H+ in the cytosol. Riboflavin kinase (EC 2.7.1.26), encoded by HKFHAEKI_01513.
- ATP + FMN C17H19N4O9P + H+ => FAD + Diphosphate in the cytosol. FMN adenylyltransferase (EC 2.7.7.2), encoded by HKFHAEKI_01513.
- FMN C17H19N4O9P + H+ + NADH => Reduced FMN + NAD+ in the cytosol. FMN reductase (EC 1.5.1.-, 1.5.1.36, 1.5.1.39, 1.5.1.41, 1.5.1.42), encoded by HKFHAEKI_01086 or HKFHAEKI_04582.
- FMN C17H19N4O9P + H+ + NADPH => Reduced FMN + NADP+ in the cytosol. FMN reductase (EC 1.5.1.-, 1.5.1.38, 1.5.1.39), encoded by HKFHAEKI_01086 or HKFHAEKI_04582 or (HKFHAEKI_04251 and HKFHAEKI_04252).
- 2,3-dihydroxybenzoylserine + H2O => 2,3-Dihydroxybenzoate + L-Serine in the cytosol. 2,3-dihydroxybenzoylserine hydrolase, no gene assigned.
- 2,3-Dihydro-2,3-dihydroxybenzoate + NAD+ <=> 2,3-Dihydroxybenzoate + H+ + NADH in the cytosol. 2,3-dihydro-2,3-dihydroxybenzoate dehydrogenase (EC 1.3.1.28), encoded by HKFHAEKI_00177 or HKFHAEKI_03638.
- 2,3-Dihydroxybenzoate + ATP + H+ => (2,3-Dihydroxybenzoyl)adenylate + Diphosphate in the cytosol. 2,3-dihydroxybenzoate adenylate synthase (EC 2.7.7.58), encoded by HKFHAEKI_03636.
- 3 (2,3-Dihydroxybenzoyl)adenylate + 3 L-seryl-AMP => 6 AMP + Enterochelin + 10 H+ in the cytosol. Enterochelin synthase, encoded by HKFHAEKI_03625.
- ATP + H+ + L-Serine <=> Diphosphate + L-seryl-AMP in the cytosol. (L-seryl)adenylate synthase, encoded by HKFHAEKI_03629.
- Dihydromonapterin + H+ + NADPH => NADP+ + Tetrahydromonapterin in the cytosol. Dihydromonapterin reductase, encoded by HKFHAEKI_02335.
- ATP + 1-deoxy-D-xylulose => ADP + 1-deoxy-D-xylulose 5-phosphate + H+ in the cytosol. 1-Deoxy-D-xylulose kinase (EC 2.7.1), encoded by HKFHAEKI_02740.
- D-Erythrose 4-phosphate + H2O + NAD+ <=> 4-Phospho-D-erythronate + 2 H+ + NADH in the cytosol. Erythrose 4-phosphate dehydrogenase (EC 1.2.1.72), encoded by HKFHAEKI_00692 or HKFHAEKI_01895 or HKFHAEKI_02147.
- 4-Phospho-D-erythronate + NAD+ <=> H+ + NADH + 2-Oxo-3-hydroxy-4-phosphobutanoate in the cytosol. Erythronate 4-phosphate (4per) dehydrogenase (EC 1.1.1.290), encoded by HKFHAEKI_00034.
- FAD + H+ + NADH => FADH2 + NAD+ in the cytosol. FAD reductase (EC 1.5.1.36, 1.5.1.37, 1.5.1.45), encoded by HKFHAEKI_04582.
- FAD + H+ + NADPH => FADH2 + NADP+ in the cytosol. FAD reductase (EC 1.5.1.30, 1.5.1.45), encoded by HKFHAEKI_04251 and HKFHAEKI_04252.
- ATP + GDP => AMP + H+ + Guanosine 3',5'-bis(diphosphate) in the cytosol. GDP diphosphokinase (EC 2.7.6.5), encoded by HKFHAEKI_02820 or HKFHAEKI_04262.
- H2O + Guanosine 3',5'-bis(diphosphate) => GDP + Diphosphate in the cytosol. Guanosine-3',5'-bis(diphosphate) 3'-diphosphatase (EC 3.1.7.2), encoded by HKFHAEKI_02820.
- Reduced glutathione + H2O => Cys Gly + L-Glutamate in the periplasm. Glutathione hydralase (periplasmic) (EC 3.4.19.13), encoded by HKFHAEKI_03271.
- GTP + H2O => 2-Amino-4-hydroxy-6-(erythro-1,2,3-trihydroxypropyl)dihydropteridine triphosphate + Formate + H+ in the cytosol. GTP cyclohydrolase I (EC 3.5.4.16), encoded by HKFHAEKI_00164.
- 2-Amino-4-hydroxy-6-(erythro-1,2,3-trihydroxypropyl)dihydropteridine triphosphate + H2O => Dihydroneopterin monophosphate + H+ + Diphosphate in the cytosol. Dihydroneopterin triphosphate pyrophosphatase (EC 3.6.1.67), encoded by HKFHAEKI_00604 or HKFHAEKI_01440 or HKFHAEKI_01807 or HKFHAEKI_04603.
- Dihydroneopterin monophosphate + H2O => Dihydroneopterin + Phosphate in the cytosol. Dihydroneopterin monophosphate dephosphorylase (EC 3.6.1.-), encoded by HKFHAEKI_01807 or HKFHAEKI_04603.
- Dihydroneopterin <=> 6-hydroxymethyl dihydropterin + Glycolaldehyde in the cytosol. Dihydroneopterin aldolase reversible (EC 4.1.2.25), encoded by HKFHAEKI_02012.
- 6-hydroxymethyl dihydropterin + ATP => 6-hydroxymethyl-dihydropterin pyrophosphate + AMP + H+ in the cytosol. 6-hydroxymethyl-dihydropterin pyrophosphokinase (EC 2.7.6.3), encoded by HKFHAEKI_01403.
- GTP + 3 H2O => 2,5-Diamino-6-(ribosylamino)-4-(3H)-pyrimidinone 5'-phosphate + Formate + 2 H+ + Diphosphate in the cytosol. GTP cyclohydrolase II (25drapp) (EC 3.5.4.25), encoded by HKFHAEKI_03453.
- 2,5-Diamino-6-(ribosylamino)-4-(3H)-pyrimidinone 5'-phosphate + H2O + H+ => 5-Amino-6-(5'-phosphoribosylamino)uracil + Ammonium in the cytosol. Diaminohydroxyphosphoribosylaminopryrimidine deaminase (25drapp) (EC 3.5.4.26), encoded by HKFHAEKI_02528.
- 5-Amino-6-(5'-phosphoribosylamino)uracil + H+ + NADPH => 5-Amino-6-(5'-phosphoribitylamino)uracil + NADP+ in the cytosol. 5-amino-6-(5-phosphoribosylamino)uracil reductase (EC 1.1.1.193), encoded by HKFHAEKI_02528.
- 5-Amino-6-(5'-phosphoribitylamino)uracil + H2O => 4-(1-D-Ribitylamino)-5-aminouracil + Phosphate in the cytosol. Pyrimidine phosphatase (EC 3.1.3.-, 3.1.3.104), encoded by HKFHAEKI_00022 or HKFHAEKI_01202 or HKFHAEKI_04176 or HKFHAEKI_04609.
- ATP + GTP => AMP + Guanosine 3'-diphosphate 5'-triphosphate + H+ in the cytosol. GTP diphosphokinase (EC 2.7.6.5), encoded by HKFHAEKI_04262.
- Guanosine 3'-diphosphate 5'-triphosphate + H2O => GTP + Diphosphate in the cytosol. Guanosine 3'-diphosphate 5'-triphosphate 3'-diphosphatase (EC 3.1.7.2), encoded by HKFHAEKI_02820.
- Guanosine 3'-diphosphate 5'-triphosphate + H2O => H+ + Phosphate + Guanosine 3',5'-bis(diphosphate) in the cytosol. Guanosine-5'-triphosphate,3'-diphosphate diphosphatase (EC 3.6.1.11, 3.6.1.40), encoded by HKFHAEKI_04640.
- 4-Methyl-5-(2-hydroxyethyl)-thiazole + ATP => 4-Methyl-5-(2-phosphoethyl)-thiazole + ADP + H+ in the cytosol. Hydroxyethylthiazole kinase (EC 2.7.1.50), encoded by HKFHAEKI_00209 or HKFHAEKI_00564.
- 4-Amino-5-hydroxymethyl-2-methylpyrimidine + ATP => 4-Amino-2-methyl-5-phosphomethylpyrimidine + ADP + H+ in the cytosol. Hydroxymethylpyrimidine kinase (ATP) (EC 2.7.1.49), encoded by HKFHAEKI_00210 or HKFHAEKI_03897 or HKFHAEKI_03902.
- Chorismate <=> Isochorismate in the cytosol. Isochorismate synthase (EC 5.4.4.2), no gene assigned.
- H2O + Isochorismate => 2,3-Dihydro-2,3-dihydroxybenzoate + Pyruvate in the cytosol. Isochorismatase (EC 3.3.2.1), encoded by HKFHAEKI_00602 or HKFHAEKI_02486 or HKFHAEKI_03637.
- ATP + Lipoate + H+ => Lipoyl-AMP + Diphosphate in the cytosol. Lipoate-ATP adenylate transferase (EC 2.7.7.63, 6.3.1.20), encoded by HKFHAEKI_01549.
- Lipoyl-AMP => AMP + Lipoate (protein bound) in the cytosol. Lipoyl-adenylate protein ligase, encoded by HKFHAEKI_01549.
- ATP + L-Threonine => ADP + H+ + L-Threonine O-3-phosphate in the cytosol. L threonine kinase (EC 2.7.1.177), encoded by HKFHAEKI_00721.
- 3-Methyl-2-oxobutanoate + H2O + 5,10-Methylenetetrahydrofolate => 2-Dehydropantoate + 5,6,7,8-Tetrahydrofolate in the cytosol. 3-methyl-2-oxobutanoate hydroxymethyltransferase (EC 2.1.2.11), encoded by HKFHAEKI_01404.
- 2-Dehydropantoate + H+ + NADPH => NADP+ + (R)-Pantoate in the cytosol. 2-dehydropantoate 2-reductase (EC 1.1.1.169), encoded by HKFHAEKI_02539 or HKFHAEKI_02689 or HKFHAEKI_04643.
- H2O + NAD+ => AMP + 2 H+ + NMN in the cytosol. NAD diphosphatase (EC 3.6.1.22, 3.6.1.9), encoded by HKFHAEKI_03904 or HKFHAEKI_04759.
- ATP + H+ + NMN => NAD+ + Diphosphate in the cytosol. Nicotinamide-nucleotide adenylyltransferase (EC 2.7.7.1, 2.7.7.18), encoded by HKFHAEKI_01545 or HKFHAEKI_03687.
- H2O + NMN => Ammonium + Nicotinate D-ribonucleotide in the cytosol. Nicotinamide-nucleotide amidase (EC 3.5.1.42), encoded by HKFHAEKI_04189.
- ATP + NAD+ => ADP + H+ + NADP+ in the cytosol. NAD kinase (EC 2.7.1.23), encoded by HKFHAEKI_04681.
- ATP + Deamino-NAD+ + Ammonium => AMP + H+ + NAD+ + Diphosphate in the cytosol. NAD synthase (nh3) (EC 6.3.1.5, 6.3.5.1), encoded by HKFHAEKI_00862 or HKFHAEKI_02177.
- H2O + NMN => Phosphate + N Ribosylnicotinamide in the extracellular space. Nmn hydrolysis (EC 3.1.3.-, 3.1.3.5), encoded by HKFHAEKI_04253.
- H2O + Nicotinamide => Nicotinate + Ammonium in the cytosol. Nicotinamidase (EC 3.5.1.19), encoded by HKFHAEKI_02151 or HKFHAEKI_02739 or HKFHAEKI_03941.
- ATP + H2O + Nicotinate + 5-Phospho-alpha-D-ribose 1-diphosphate => ADP + Nicotinate D-ribonucleotide + Phosphate + Diphosphate in the cytosol. Nicotinic acid mononucleotide pyrophosphorylase (EC 6.3.4.21), encoded by HKFHAEKI_01092.
- ATP + Pyridoxamine => ADP + H+ + Pyridoxamine 5'-phosphate in the cytosol. Pyridoxamine kinase (EC 2.7.1.35), encoded by HKFHAEKI_03897.
- ATP + N Ribosylnicotinamide => ADP + H+ + NMN in the cytosol. Ribosylnicotinamide kinase (EC 2.7.1.22), encoded by HKFHAEKI_01545.
- ATP + Thiamin => ADP + H+ + Thiamin monophosphate in the cytosol. Thiamine kinase (EC 2.7.1.89), encoded by HKFHAEKI_00889.
- S-Adenosyl-L-methionine + NADPH + L-Tyrosine => P-Cresol + 5'-Deoxyadenosine + Dehydroglycine + H+ + L-Methionine + NADP+ in the cytosol. Tyrosine lyase (EC 4.1.99.19), encoded by HKFHAEKI_04766.
- FADH2 + 2 Iron (Fe3+) => FAD + 2 Fe2+ + 2 H+ in the cytosol. Fe(III) reduction, encoded by HKFHAEKI_04582.
- [3Fe-4S] damaged iron-sulfur cluster + Fe2+ => [4Fe-4S] iron-sulfur cluster in the cytosol. Iron-sulfur cluster repair, encoded by HKFHAEKI_01752.
- 2 [4Fe-4S] iron-sulfur cluster + 2 H+ + 2 Nitric oxide => 2 [3Fe-4S] damaged iron-sulfur cluster + 2 Iron (Fe3+) + H2O + Nitrous oxide in the cytosol. Iron-sulfur cluster damage (nitrous oxide, spontaneous), spontaneous (no gene).

Subsystem: Cofactor and Prosthetic Group Biosynthesis